Nicotinate and nicotinamide metabolism - Micromonospora sp. FIMYZ51
KEGG pathway micf00760
Organism: Micromonospora sp. FIMYZ51 (Prokaryotes > Bacteria > Actinomycetota > Micromonospora)
Genes are placed on KEGG's reference pathway by orthology. The organism may not use every step.
Only part of this genome's gene assignments is listed here.
Class: Metabolism > Metabolism of cofactors and vitamins

NAD biosynthesis, aspartate => quinolinate => NAD (module M00115, partly present):
Step 1: L-Aspartate => Iminoaspartate. Reaction R00481 or R07410 or R07407.
Step 2: Iminoaspartate => Quinolinate. Quinolinate + 2 H2O + Orthophosphate <=> Iminoaspartate + Glycerone phosphate (R04292, EC 2.5.1.72). Catalysed by quinolinate synthase: nadA (QQG74_23990).
Step 3: Quinolinate => Nicotinate D-ribonucleotide. Nicotinate D-ribonucleotide + Diphosphate + CO2 <=> Quinolinate + 5-Phospho-alpha-D-ribose 1-diphosphate (R03348, EC 2.4.2.19). Catalysed by nicotinate-nucleotide pyrophosphorylase (carboxylating): nadC (QQG74_29705).
Step 4: Nicotinate D-ribonucleotide <=> Deamino-NAD+. ATP + Nicotinate D-ribonucleotide <=> Diphosphate + Deamino-NAD+ (R03005, EC 2.7.7.18). Catalysed by nicotinate-nucleotide adenylyltransferase: nadD (QQG74_25290).
Step 5: Deamino-NAD+ => NAD+. Reaction R00189 or R00257.

Further reactions:
  Nicotinate D-ribonucleoside <=> Nicotinate. Nicotinate D-ribonucleoside + Orthophosphate <=> Nicotinate + alpha-D-Ribose 1-phosphate + H+ (R02295, EC 2.4.2.1). Catalysed by purine-nucleoside phosphorylase: deoD (QQG74_30260).
  Deamino-NAD+ => Nicotinate D-ribonucleotide. Deamino-NAD+ + H2O <=> AMP + Nicotinate D-ribonucleotide (R03004, EC 3.6.1.22). Catalysed by NAD+ diphosphatase: nudC (QQG74_27045).
  NAD+ => Nicotinamide D-ribonucleotide. NAD+ + H2O <=> AMP + Nicotinamide D-ribonucleotide (R00103, EC 3.6.1.22). Catalysed by NAD+ diphosphatase: nudC.
  Nicotinamide D-ribonucleotide <=> NAD+. ATP + Nicotinamide D-ribonucleotide <=> Diphosphate + NAD+ (R00137, EC 2.7.7.18). Catalysed by nicotinate-nucleotide adenylyltransferase: nadD.
  NAD+ <=> NADP+. NADPH + NAD+ <=> NADP+ + NADH (R00112, EC 1.6.1.1). Catalysed by NAD(P) transhydrogenase: sthA (QQG74_15180).
  Nicotinamide-beta-riboside <=> Nicotinamide. Nicotinamide-beta-riboside + Orthophosphate <=> Nicotinamide + alpha-D-Ribose 1-phosphate (R02294, EC 2.4.2.1). Catalysed by purine-nucleoside phosphorylase: deoD.
